One subsystem of blankName (saracardoso/Metabolic_Models), a genome-scale metabolic model of Homo sapiens: 4034 reactions and 586 genes (part 13 of 21).

2363. MAR07173
   disialyl-T antigen [cytosol] -> disialyl-T antigen [extracellular] Closed in the default model.

2364. MAR07201
   Xyl-L-Ser-[protein] [endoplasmic reticulum] -> Xyl-L-Ser-[protein] [Golgi apparatus]

2365. MAR07431
   [protein]-L-serine [cytosol] -> [protein]-L-serine [Golgi apparatus] Closed in the default model.

2366. MAR07437
   sialyl-Tn antigen [Golgi apparatus] -> sialyl-Tn antigen [cytosol] Closed in the default model.

2367. MAR07184
   sialyl-Tn antigen [cytosol] -> sialyl-Tn antigen [extracellular] Closed in the default model.

2368. MAR07693
   CMP [Golgi apparatus] + CMP-N-acetylneuraminate [cytosol] <-> CMP [cytosol] + CMP-N-acetylneuraminate [Golgi apparatus]
   Genes: SLC35A1

2369. MAR07740
   PAPS [cytosol] <-> PAPS [Golgi apparatus]
   Genes: SLC35B2

2370. MAR07743
   GDP [cytosol] + H+ [cytosol] <-> GDP [Golgi apparatus] + H+ [Golgi apparatus]
   Genes: KPNA6 or XPO7 or XPO6

2371. MAR07793
   H+ [cytosol] <-> H+ [Golgi apparatus]

2372. MAR08084
   cGMP [cytosol] -> cGMP [Golgi apparatus] Closed in the default model.

2373. MAR08086
   cAMP [cytosol] -> cAMP [Golgi apparatus] Closed in the default model.

2374. MAR08146
   glucosylceramide pool [cytosol] -> glucosylceramide pool [Golgi apparatus]
   Genes: CERT1 Closed in the default model.

2375. MAR08153
   gal-glcnac-gal-globoside [cytosol] -> gal-glcnac-gal-globoside [Golgi apparatus] Closed in the default model.

2376. MAR08157
   sialyl(1,3)-sialyl(2,6)-galactosylgloboside [cytosol] -> sialyl(1,3)-sialyl(2,6)-galactosylgloboside [Golgi apparatus] Closed in the default model.

2377. MAR08160
   sialyl(2,3)-sialyl(2,6)-galactosylgloboside [cytosol] -> sialyl(2,3)-sialyl(2,6)-galactosylgloboside [Golgi apparatus] Closed in the default model.

2378. MAR08163
   disialylgalactosylgloboside [cytosol] -> disialylgalactosylgloboside [Golgi apparatus] Closed in the default model.

2379. MAR08195
   beta-GalNAc-globoside [cytosol] -> beta-GalNAc-globoside [Golgi apparatus] Closed in the default model.

2380. MAR08199
   alpha-GalNAc-globoside [cytosol] <-> alpha-GalNAc-globoside [Golgi apparatus]

2381. MAR08205
   D-galactosyl-N-acylsphingosine [cytosol] <-> D-galactosyl-N-acylsphingosine [Golgi apparatus]

2382. MAR08207
   sulfatide galactocerebroside [cytosol] <-> sulfatide galactocerebroside [Golgi apparatus]

2383. MAR08213
   digalactosylceramidesulfate [cytosol] -> digalactosylceramidesulfate [Golgi apparatus] Closed in the default model.

2384. MAR08215
   digalactosylceramide [cytosol] -> digalactosylceramide [Golgi apparatus] Closed in the default model.

2385. MAR08222
   fucosyl-galactosylgloboside [cytosol] -> fucosyl-galactosylgloboside [Golgi apparatus] Closed in the default model.

2386. MAR08230
   9-O-acetylated-GD3 [cytosol] <-> 9-O-acetylated-GD3 [Golgi apparatus]

2387. MAR08232
   9-O-acetylated-GT3 [cytosol] -> 9-O-acetylated-GT3 [Golgi apparatus] Closed in the default model.

2388. MAR08241
   SM pool [cytosol] -> SM pool [Golgi apparatus] Closed in the default model.

2389. Vesicle Transport of Sphingomyelin from Golgi to Extracellular
   SM pool [Golgi apparatus] -> SM pool [extracellular] Closed in the default model.

2390. Endocytosis of Sphingomyelin
   ATP [lysosome] + H2O [lysosome] + SM pool [extracellular] -> ADP [lysosome] + H+ [lysosome] + Pi [lysosome] + SM pool [lysosome] Closed in the default model.

2391. MAR08252
   galgalgalthcrm heparan sulfate [cytosol] -> galgalgalthcrm heparan sulfate [Golgi apparatus] Closed in the default model.

2392. MAR08265
   fucacgalfucgalacglcgalgluside heparan sulfate [cytosol] -> fucacgalfucgalacglcgalgluside heparan sulfate [Golgi apparatus] Closed in the default model.

2393. MAR08269
   fucgalfucgalacglcgalgluside heparan sulfate [cytosol] -> fucgalfucgalacglcgalgluside heparan sulfate [Golgi apparatus] Closed in the default model.

2394. MAR08272
   glycolipid [cytosol] -> glycolipid [Golgi apparatus] Closed in the default model.

2395. MAR08282
   galfuc12gal14acglcgalgluside heparan sulfate [cytosol] -> galfuc12gal14acglcgalgluside heparan sulfate [Golgi apparatus] Closed in the default model.

2396. MAR08289
   type III A glycolipid [cytosol] -> type III A glycolipid [Golgi apparatus] Closed in the default model.

2397. MAR08296
   type IIIAb [cytosol] -> type IIIAb [Golgi apparatus] Closed in the default model.

2398. MAR08299
   galfucgalacglcgal14acglcgalgluside heparan sulfate [cytosol] -> galfucgalacglcgal14acglcgalgluside heparan sulfate [Golgi apparatus] Closed in the default model.

2399. Blood Group Intracellular Transport, EC 3.2.1.23
   galfucgalacglcgal14acglcgalgluside heparan sulfate [Golgi apparatus] -> G00083 [cytosol] Closed in the default model.

2400. MAR09646
   G00083 [cytosol] -> G00083 [extracellular] Closed in the default model.

2401. MAR08303
   galgalfucfucgalacglcgalacglcgal14acglcgalgluside heparan sulfate [cytosol] -> galgalfucfucgalacglcgalacglcgal14acglcgalgluside heparan sulfate [Golgi apparatus] Closed in the default model.

2402. MAR08310
   fucfucfucgalacglc13galacglcgal14acglcgalgluside heparan sulfate [cytosol] <-> fucfucfucgalacglc13galacglcgal14acglcgalgluside heparan sulfate [Golgi apparatus]

2403. MAR08312
   fucfuc132galacglcgal14acglcgalgluside heparan sulfate [cytosol] -> fucfuc132galacglcgal14acglcgalgluside heparan sulfate [Golgi apparatus] Closed in the default model.

2404. MAR08314
   fucfucfucgalacglcgal14acglcgalgluside heparan sulfate [cytosol] -> fucfucfucgalacglcgal14acglcgalgluside heparan sulfate [Golgi apparatus] Closed in the default model.

2405. MAR08320
   IV3Neu5Ac,III4Fuc-Lc4Cer [cytosol] -> IV3Neu5Ac,III4Fuc-Lc4Cer [Golgi apparatus] Closed in the default model.

2406. MAR08323
   lacto-N-fucopentaosyl-III-ceramide [cytosol] -> lacto-N-fucopentaosyl-III-ceramide [Golgi apparatus] Closed in the default model.

2407. MAR08328
   3,8-LD1 [cytosol] -> 3,8-LD1 [Golgi apparatus] Closed in the default model.

2408. MAR08335
   III3Fuc-nLc6Cer [cytosol] -> III3Fuc-nLc6Cer [Golgi apparatus] Closed in the default model.

2409. MAR08338
   VI3NeuAc-nLc6Cer [cytosol] -> VI3NeuAc-nLc6Cer [Golgi apparatus] Closed in the default model.

2410. MAR08793
   PAP [Golgi apparatus] -> PAP [cytosol]

2411. MAR08834
   Pi [Golgi apparatus] -> Pi [cytosol]

2412. MAR08874
   IV3NeuAc,III3Fuc-nLc4Cer [cytosol] -> IV3NeuAc,III3Fuc-nLc4Cer [Golgi apparatus] Closed in the default model.

2413. MAR08880
   GD1beta [cytosol] <-> GD1beta [Golgi apparatus]

2414. MAR08882
   GD1c [cytosol] -> GD1c [Golgi apparatus] Closed in the default model.

2415. MAR08895
   GP1calpha [cytosol] -> GP1calpha [Golgi apparatus] Closed in the default model.

2416. MAR08897
   GP1c [cytosol] -> GP1c [Golgi apparatus] Closed in the default model.

2417. MAR08900
   GQ1balpha [cytosol] -> GQ1balpha [Golgi apparatus] Closed in the default model.

2418. MAR08902
   GQ1b [cytosol] -> GQ1b [Golgi apparatus] Closed in the default model.

2419. MAR08904
   GT1a [cytosol] -> GT1a [Golgi apparatus] Closed in the default model.

2420. MAR08920
   mannose [Golgi apparatus] -> mannose [cytosol]

2421. MAR09665
   AMP [Golgi apparatus] -> AMP [cytosol] Closed in the default model.

2422. MAR09666
   phosphatidate-LD-PC pool [Golgi apparatus] -> phosphatidate-LD-PC pool [cytosol] Closed in the default model.

2423. phosphatidate-LD-PC pool transport(Cytosol to Mitochondria)
   phosphatidate-LD-PC pool [cytosol] -> phosphatidate-LD-PC pool [mitochondria] Closed in the default model.

2424. MAR09667
   n5m2masn [Golgi apparatus] <-> n5m2masn [cytosol]

2425. MAR09648
   n5m2masn [cytosol] <-> n5m2masn [extracellular]

2426. MAR09668
   glcnac-alpha-1,4-core 2 [Golgi apparatus] -> glcnac-alpha-1,4-core 2 [cytosol] Closed in the default model.

2427. MAR09655
   glcnac-alpha-1,4-core 2 [cytosol] -> glcnac-alpha-1,4-core 2 [extracellular] Closed in the default model.

2428. MAR09669
   core 5 [Golgi apparatus] -> core 5 [cytosol] Closed in the default model.

2429. MAR09660
   core 5 [cytosol] -> core 5 [extracellular] Closed in the default model.

2430. MAR09670
   core 7 [Golgi apparatus] -> core 7 [cytosol] Closed in the default model.

2431. MAR09661
   core 7 [cytosol] -> core 7 [extracellular] Closed in the default model.

2432. MAR09671
   core 8 [Golgi apparatus] -> core 8 [cytosol] Closed in the default model.

2433. MAR09662
   core 8 [cytosol] -> core 8 [extracellular] Closed in the default model.

2434. MAR07182
   G00032 [Golgi apparatus] -> G00032 [extracellular] Closed in the default model.

2435. MAR07330
   G00022 [Golgi apparatus] -> G00022 [extracellular]

2436. MAR07307
   (alpha-D-mannosyl)8-beta-D-mannosyl-diacetylchitobiosyl-L-asparagine (protein) [endoplasmic reticulum] -> (alpha-D-mannosyl)8-beta-D-mannosyl-diacetylchitobiosyl-L-asparagine (protein) [Golgi apparatus] Closed in the default model.

2437. MAR01809
   5beta-cholestan-3alpha,7alpha,12alpha-triol [cytosol] <-> 5beta-cholestan-3alpha,7alpha,12alpha-triol [endoplasmic reticulum]

2438. MAR00730
   ceramide pool [cytosol] <-> ceramide pool [endoplasmic reticulum]
   Genes: VAPA or CERT1 or VAPB or CSNK1G2 or PPM1L or PRKD1
   Evidence: PMID 10856719

2439. MAR00768
   glucosylceramide pool [cytosol] -> glucosylceramide pool [endoplasmic reticulum]
   Genes: CERT1
   Evidence: PMID 10856719 Closed in the default model.

2440. MAR00771
   SM pool [cytosol] -> SM pool [endoplasmic reticulum] Closed in the default model.

2441. MAR00966
   5(S)-HETE [cytosol] -> 5(S)-HETE [endoplasmic reticulum] Closed in the default model.

2442. MAR01143
   5-oxo-6-trans-LTB4 [cytosol] <-> 5-oxo-6-trans-LTB4 [endoplasmic reticulum]

2443. MAR01189
   5-oxo-(6E)-12-epi-LTB4 [cytosol] <-> 5-oxo-(6E)-12-epi-LTB4 [endoplasmic reticulum]

2444. MAR01240
   10,11-dihydro-20-trihydroxy-LTB4 [endoplasmic reticulum] -> 10,11-dihydro-20-trihydroxy-LTB4 [cytosol] Closed in the default model.

2445. MAR01252
   20-CoA-20-oxo-LTB4 [cytosol] -> 20-CoA-20-oxo-LTB4 [endoplasmic reticulum] Closed in the default model.

2446. MAR01269
   10,11-dihydro-LTB4-CoA [cytosol] -> 10,11-dihydro-LTB4-CoA [endoplasmic reticulum] Closed in the default model.

2447. MAR01392, EC 1.14.99.1
   2 H+ [cytosol] + prostaglandin G1 [cytosol] -> H2O [endoplasmic reticulum] + prostaglandin H1 [cytosol]
   Genes: PTGS2 or PTGS1 Closed in the default model.

2448. MAR01937
   pregnenolone [cytosol] -> pregnenolone [endoplasmic reticulum] Closed in the default model.

2449. MAR01998
   cortisol [cytosol] <-> cortisol [endoplasmic reticulum]

2450. MAR02039
   estrone [cytosol] <-> estrone [endoplasmic reticulum]

2451. MAR02066
   estrone-2,3-quinone [cytosol] <-> estrone-2,3-quinone [endoplasmic reticulum]

2452. MAR02081
   estrone-3,4-quinone [cytosol] <-> estrone-3,4-quinone [endoplasmic reticulum]

2453. MAR02092
   17beta-estradiol-3,4-quinone [cytosol] <-> 17beta-estradiol-3,4-quinone [endoplasmic reticulum]

2454. MAR02103
   17beta-estradiol-2,3-quinone [cytosol] <-> 17beta-estradiol-2,3-quinone [endoplasmic reticulum]

2455. MAR02554
   leukotriene B5 [cytosol] <-> leukotriene B5 [endoplasmic reticulum]

2456. MAR03953
   6-phospho-D-gluconate [cytosol] <-> 6-phospho-D-gluconate [endoplasmic reticulum]

2457. MAR04846
   AMP [cytosol] + ATP [endoplasmic reticulum] -> AMP [endoplasmic reticulum] + ATP [cytosol]
   Evidence: PMID 14598172, 18406340, 9759482 Closed in the default model.

2458. MAR04856
   glucose-6-phosphate [cytosol] -> glucose-6-phosphate [endoplasmic reticulum]
   Genes: GPI or SLC37A4
   Evidence: PMID 11879177, 12062448 Closed in the default model.

2459. MAR04876
   ribose-5-phosphate [cytosol] <-> ribose-5-phosphate [endoplasmic reticulum]

2460. MAR04877
   ribulose-5-phosphate [cytosol] <-> ribulose-5-phosphate [endoplasmic reticulum]
   Evidence: PMID 16756494

2461. MAR04878
   UDP-glucose [cytosol] -> UDP-glucose [endoplasmic reticulum]
   Evidence: PMID 7050120 Closed in the default model.

2462. MAR04883
   H2O [cytosol] <-> H2O [endoplasmic reticulum]
   Evidence: PMID 3888072, 4684694

2463. MAR04894
   O2 [cytosol] <-> O2 [endoplasmic reticulum]

2464. MAR04906
   ADP [endoplasmic reticulum] + ATP [cytosol] -> ADP [cytosol] + ATP [endoplasmic reticulum]
   Genes: NME1-NME2 or NME3 or NME4 or NME5 or NME7 or AK9 or NME6 or NME1 or NME2
   Evidence: PMID 1459, 18406340, 8132483, 14598172

2465. MAR04913
   CoA [cytosol] -> CoA [endoplasmic reticulum]
   Evidence: PMID 14598172 Closed in the default model.

2466. MAR04917
   CO2 [cytosol] <-> CO2 [endoplasmic reticulum]
   Evidence: PMID 3888072, 911815

2467. MAR04941
   CMP [cytosol] <-> CMP [endoplasmic reticulum]
   Evidence: PMID 7325681

2468. MAR05012
   N-acetyl-D-mannosamine [endoplasmic reticulum] -> N-acetyl-D-mannosamine [extracellular] Closed in the default model.

2469. MAR05205
   apoA1 [cytosol] -> apoA1 [endoplasmic reticulum]
   Evidence: PMID 12006608 Closed in the default model.

2470. MAR05245
   VLDL [endoplasmic reticulum] -> VLDL [extracellular] Closed in the default model.

2471. MAR00006, EC 3.1.1.34, 3.1.1.23
   VLDL -> 10385 TAG-VLDL pool + VLDL remnant  (extracellular)
   Genes: MGLL or ABHD12 or SDC1 or HSPG2 or ABHD6 or LPL or GPIHBP1 Closed in the default model.

2472. MAR00007, EC 3.1.1.34
   H2O + TAG-VLDL pool -> 1,2-diacylglycerol-VLDL pool + fatty acid-VLDL pool  (extracellular)
   Genes: LPL Closed in the default model.

2473. MAR00008, EC 3.1.1.34
   1,2-diacylglycerol-VLDL pool + H2O -> 1-acylglycerol-VLDL pool + fatty acid-VLDL pool  (extracellular)
   Genes: LPL Closed in the default model.

2474. MAR00009
   1-acylglycerol-VLDL pool [extracellular] -> 1-acylglycerol-VLDL pool [cytosol] Closed in the default model.

2475. Triacylglycerol Transport, EC 3.1.6.2
   TAG-VLDL pool [extracellular] -> TAG-VLDL pool [cytosol] Closed in the default model.

2476. Export of Triglyceride
   TAG-VLDL pool [cytosol] -> TAG-VLDL pool [extracellular] Closed in the default model.

2477. TAG-VLDL pool transport (Cytosol to Endoplasmic reticulum)
   TAG-VLDL pool [cytosol] -> TAG-VLDL pool [endoplasmic reticulum] Closed in the default model.

2478. MAR05241
   VLDL remnant [extracellular] -> VLDL remnant [lysosome]
   Genes: LDLR Closed in the default model.

2479. MAR05342
   H+ [cytosol] + Pi [cytosol] <-> H+ [endoplasmic reticulum] + Pi [endoplasmic reticulum]
   Genes: SLC17A7 or SLC17A3
   Evidence: PMID 8691743

2480. MAR05347
   PPi [cytosol] <-> PPi [endoplasmic reticulum]
   Evidence: PMID 3031070, 6253473

2481. MAR05354
   CDP-choline [cytosol] -> CDP-choline [endoplasmic reticulum] Closed in the default model.

2482. MAR06386
   glucose-6-phosphate [cytosol] + Pi [endoplasmic reticulum] -> glucose-6-phosphate [endoplasmic reticulum] + Pi [cytosol]
   Genes: SLC37A4
   Evidence: PMID 12811562

2483. MAR06387
   Na+ [cytosol] + Pi [cytosol] -> Na+ [endoplasmic reticulum] + Pi [endoplasmic reticulum]
   Evidence: PMID 17466261 Closed in the default model.

2484. MAR06388
   Pi [endoplasmic reticulum] + PPi [cytosol] -> Pi [cytosol] + PPi [endoplasmic reticulum]
   Evidence: PMID 8691743 Closed in the default model.

2485. MAR06425
   alpha-tocotrienol [cytosol] -> alpha-tocotrienol [endoplasmic reticulum] Closed in the default model.

2486. MAR06430
   13-carboxy-alpha-tocotrienol [endoplasmic reticulum] -> 13-carboxy-alpha-tocotrienol [cytosol] Closed in the default model.

2487. MAR06431
   13-carboxy-alpha-tocotrienol [cytosol] -> 13-carboxy-alpha-tocotrienol [mitochondria]

2488. MAR06445
   13-carboxy-gamma-tocotrienol [endoplasmic reticulum] -> 13-carboxy-gamma-tocotrienol [cytosol] Closed in the default model.

2489. MAR06446
   13-carboxy-gamma-tocotrienol [cytosol] -> 13-carboxy-gamma-tocotrienol [mitochondria]

2490. MAR06463
   gamma-tocopherol [cytosol] -> gamma-tocopherol [endoplasmic reticulum] Closed in the default model.

2491. MAR06468
   13-carboxy-gamma-tocopherol [cytosol] -> 13-carboxy-gamma-tocopherol [endoplasmic reticulum] Closed in the default model.

2492. MAR06475
   alpha-tocopherol [cytosol] -> alpha-tocopherol [endoplasmic reticulum] Closed in the default model.

2493. MAR06480
   13-carboxy-alpha-tocopherol [endoplasmic reticulum] -> 13-carboxy-alpha-tocopherol [cytosol] Closed in the default model.

2494. MAR06481
   13-carboxy-alpha-tocopherol [cytosol] -> 13-carboxy-alpha-tocopherol [mitochondria]

2495. MAR07257
   dolichyl-phosphate [endoplasmic reticulum] -> dolichyl-phosphate [cytosol]

2496. MAR07262
   dolichol [cytosol] -> dolichol [endoplasmic reticulum] Closed in the default model.

2497. MAR07272
   dolichyl-phosphate-D-mannose [cytosol] -> dolichyl-phosphate-D-mannose [endoplasmic reticulum]

2498. MAR07273
   G00006 [cytosol] -> G00006 [endoplasmic reticulum]

2499. MAR07766
   SAM [cytosol] -> SAM [endoplasmic reticulum] Closed in the default model.

2500. MAR07768
   SAH [cytosol] -> SAH [endoplasmic reticulum] Closed in the default model.

2501. MAR07772
   NAD+ [endoplasmic reticulum] -> NAD+ [cytosol] Closed in the default model.

2502. MAR07776
   NADH [cytosol] -> NADH [endoplasmic reticulum] Closed in the default model.

2503. MAR07778
   NADP+ [endoplasmic reticulum] -> NADP+ [cytosol]

2504. MAR07780
   NADPH [cytosol] -> NADPH [endoplasmic reticulum]

2505. MAR07789
   FADH2 [cytosol] -> FADH2 [endoplasmic reticulum]

2506. MAR07791
   FAD [endoplasmic reticulum] -> FAD [cytosol]

2507. MAR07929
   11-deoxycortisol [cytosol] -> 11-deoxycortisol [endoplasmic reticulum] Closed in the default model.

2508. MAR07933
   11-deoxycorticosterone [cytosol] -> 11-deoxycorticosterone [endoplasmic reticulum] Closed in the default model.

2509. MAR07947
   pregnenolone sulfate [cytosol] -> pregnenolone sulfate [endoplasmic reticulum] Closed in the default model.

2510. MAR07953
   dehydroepiandrosterone [cytosol] -> dehydroepiandrosterone [endoplasmic reticulum] Closed in the default model.

2511. MAR07956
   testosterone [cytosol] -> testosterone [endoplasmic reticulum] Closed in the default model.

2512. MAR07960
   6beta-hydroxytestosterone [cytosol] -> 6beta-hydroxytestosterone [endoplasmic reticulum] Closed in the default model.

2513. MAR07963
   estrone-glucuronide [cytosol] -> estrone-glucuronide [endoplasmic reticulum] Closed in the default model.

2514. MAR07966
   androsterone-glucuronide [cytosol] <-> androsterone-glucuronide [endoplasmic reticulum]

2515. MAR07969
   estradiol-17beta [cytosol] <-> estradiol-17beta [endoplasmic reticulum]

2516. MAR07981
   etiocholan-3alpha-ol-17-one 3-glucuronide [cytosol] <-> etiocholan-3alpha-ol-17-one 3-glucuronide [endoplasmic reticulum]

2517. MAR07983
   estriol [cytosol] <-> estriol [endoplasmic reticulum]

2518. MAR07985
   16-glucuronide-estriol [cytosol] -> 16-glucuronide-estriol [endoplasmic reticulum] Closed in the default model.

2519. MAR07988
   5-alpha-dihydrotestosterone [cytosol] -> 5-alpha-dihydrotestosterone [endoplasmic reticulum] Closed in the default model.

2520. MAR07989
   5alpha-dihydrotestosterone-glucuronide [cytosol] -> 5alpha-dihydrotestosterone-glucuronide [endoplasmic reticulum] Closed in the default model.

2521. MAR08030
   N6,N6,N6-trimethyl-L-lysine [endoplasmic reticulum] -> N6,N6,N6-trimethyl-L-lysine [cytosol]

2522. Transport of N6, N6, N6-Trimethyl-L-Lysine, Diffusion
   N6,N6,N6-trimethyl-L-lysine [cytosol] <-> N6,N6,N6-trimethyl-L-lysine [extracellular]

2523. MAR08058
   ebastine [cytosol] -> ebastine [endoplasmic reticulum] Closed in the default model.

2524. MAR08060
   hydroxylated-ebastine [cytosol] -> hydroxylated-ebastine [endoplasmic reticulum] Closed in the default model.

2525. MAR08234
   sphingosine-1-phosphate [cytosol] -> sphingosine-1-phosphate [endoplasmic reticulum] Closed in the default model.

2526. MAR08236
   sphingosine [cytosol] -> sphingosine [endoplasmic reticulum] Closed in the default model.

2527. MAR08239
   sphinganine-1-phosphate [cytosol] -> sphinganine-1-phosphate [endoplasmic reticulum] Closed in the default model.

2528. MAR08347
   L-gulono-1,4-lactone [cytosol] -> L-gulono-1,4-lactone [endoplasmic reticulum] Closed in the default model.

2529. MAR08350
   D-glucurono-6,3-lactone [cytosol] -> D-glucurono-6,3-lactone [endoplasmic reticulum] Closed in the default model.

2530. MAR08351
   L-gulonate [endoplasmic reticulum] -> L-gulonate [cytosol]

2531. MAR08358
   acetaldehyde [cytosol] <-> acetaldehyde [endoplasmic reticulum]

2532. MAR08382
   glucosaminyl-acylphosphatidylinositol [cytosol] -> glucosaminyl-acylphosphatidylinositol [endoplasmic reticulum]

2533. MAR08594
   androsterone [cytosol] <-> androsterone [endoplasmic reticulum]

2534. MAR08715
   retinoyl-glucuronide [endoplasmic reticulum] -> retinoyl-glucuronide [cytosol]

2535. MAR08714
   retinoyl-glucuronide [cytosol] -> retinoyl-glucuronide [extracellular]

2536. MAR08716
   13-cis-retinoate [cytosol] -> 13-cis-retinoate [endoplasmic reticulum]

2537. MAR08719
   13-cis-retinoyl-glucuronide [endoplasmic reticulum] -> 13-cis-retinoyl-glucuronide [cytosol] Closed in the default model.

2538. MAR08718
   13-cis-retinoyl-glucuronide [cytosol] -> 13-cis-retinoyl-glucuronide [extracellular]

2539. MAR08851
   testosterone glucuronide [cytosol] -> testosterone glucuronide [endoplasmic reticulum] Closed in the default model.

2540. MAR08855
   thromboxane A2 [cytosol] <-> thromboxane A2 [endoplasmic reticulum]

2541. MAR08906
   4-hydroxy-17beta-estradiol [cytosol] -> 4-hydroxy-17beta-estradiol [endoplasmic reticulum] Closed in the default model.

2542. MAR08919
   mannose [endoplasmic reticulum] -> mannose [cytosol]

2543. MAR09625
   1,2-diacylglycerol-LD-PE pool [endoplasmic reticulum] -> 1,2-diacylglycerol-LD-PE pool [cytosol]

2544. MAR09626
   sulfate [endoplasmic reticulum] -> sulfate [cytosol] Closed in the default model.

2545. MAR09627
   LacCer pool [endoplasmic reticulum] <-> LacCer pool [cytosol]

2546. MAR09640
   LacCer pool [cytosol] <-> LacCer pool [extracellular]

2547. MAR08202
   LacCer pool [cytosol] <-> LacCer pool [lysosome]

2548. MAR08145
   LacCer pool [cytosol] <-> LacCer pool [Golgi apparatus]

2549. MAR09628
   GSSG [endoplasmic reticulum] <-> GSSG [cytosol]

2550. Oxidized Glutathione Irreversible Active Transport (Rbc)
   ATP [cytosol] + GSSG [cytosol] + H2O [cytosol] -> ADP [cytosol] + GSSG [extracellular] + H+ [cytosol] + Pi [cytosol]
   Evidence: PMID 21749716 Closed in the default model.

2551. MAR09629
   gpi_sig [endoplasmic reticulum] <-> gpi_sig [cytosol]

2552. MAR09635
   gpi_sig [cytosol] <-> gpi_sig [extracellular]

2553. MAR09630
   m3gacpail_prot heparan sulfate [endoplasmic reticulum] <-> m3gacpail_prot heparan sulfate [cytosol]

2554. MAR09658
   m3gacpail_prot heparan sulfate [cytosol] <-> m3gacpail_prot heparan sulfate [extracellular]

2555. MAR09631
   mem2emgacpail_prot heparan sulfate [endoplasmic reticulum] <-> mem2emgacpail_prot heparan sulfate [cytosol]

2556. MAR09663
   mem2emgacpail_prot heparan sulfate [cytosol] <-> mem2emgacpail_prot heparan sulfate [extracellular]

2557. MAR09632
   dem2emgacpail_prot heparan sulfate [endoplasmic reticulum] <-> dem2emgacpail_prot heparan sulfate [cytosol]

2558. MAR09654
   dem2emgacpail_prot heparan sulfate [cytosol] <-> dem2emgacpail_prot heparan sulfate [extracellular]

2559. MAR09633
   dgpi_prot heparan sulfate [endoplasmic reticulum] <-> dgpi_prot heparan sulfate [cytosol]

2560. MAR09653
   dgpi_prot heparan sulfate [cytosol] <-> dgpi_prot heparan sulfate [extracellular]

2561. MAR09634
   ethanolamine-phosphate [endoplasmic reticulum] -> ethanolamine-phosphate [cytosol] Closed in the default model.

2562. Transport of Ethanolamine Phosphate
   ethanolamine-phosphate [extracellular] <-> ethanolamine-phosphate [cytosol]

2563. MAR09716
   deoxycholoyl-CoA [endoplasmic reticulum] -> deoxycholoyl-CoA [cytosol] Closed in the default model.

2564. MAR09724
   phosphatidate-LD-PC pool [endoplasmic reticulum] -> phosphatidate-LD-PC pool [cytosol] Closed in the default model.

2565. MAR09732
   glycophosphatidylinositol-(GPI)-anchored-protein-precursor [endoplasmic reticulum] <-> glycophosphatidylinositol-(GPI)-anchored-protein-precursor [cytosol]

2566. MAR09731
   glycophosphatidylinositol-(GPI)-anchored-protein-precursor [cytosol] <-> glycophosphatidylinositol-(GPI)-anchored-protein-precursor [extracellular]

2567. 10-Formyltetrahydrofolate Mitochondrial Transport via Diffusion
   10-formyl-THF [cytosol] -> 10-formyl-THF [mitochondria]
   Evidence: PMID 11375437 Closed in the default model.

2568. 5-Hydroxy-L-Tryptophan Secretion via Secretory Vesicle (ATP Driven), EC 1.13.11.52
   5-hydroxy-L-tryptophan [cytosol] + ATP [cytosol] + H2O [cytosol] -> 5-hydroxy-L-tryptophan [extracellular] + ADP [cytosol] + H+ [cytosol] + Pi [cytosol]
   Genes: SLC18A1 or SLC18A2
   Evidence: PMID 12827358, 15383652 Closed in the default model.

2569. Cholesterol Precursor Intracellular Transport
   provitamin D3 [endoplasmic reticulum] -> provitamin D3 [cytosol] Closed in the default model.

2570. Transport of Cholesta-5, 7-Dien-3Beta-Ol, Active Transport, EC 3.1.1.4
   ATP [cytosol] + H2O [cytosol] + provitamin D3 [cytosol] -> ADP [cytosol] + H+ [cytosol] + Pi [cytosol] + provitamin D3 [extracellular]

2571. Transport of Cholesta-5, 7-Dien-3Beta-Ol, Diffusion, EC 3.1.1.4
   provitamin D3 [cytosol] -> provitamin D3 [extracellular] Closed in the default model.

2572. Acetyl Coenzyme A Transport
   acetyl-CoA [cytosol] -> acetyl-CoA [endoplasmic reticulum]
   Genes: SLC33A1 Closed in the default model.

2573. Fatty Acid Intracellular Transport
   (7Z,10Z,13Z,16Z)-docosatetraenoyl-CoA [cytosol] <-> (7Z,10Z,13Z,16Z)-docosatetraenoyl-CoA [peroxisome]

2574. Adrenaline Secretion via Secretory Vesicle (ATP Driven)
   adrenaline [cytosol] + ATP [cytosol] + H2O [cytosol] -> ADP [cytosol] + adrenaline [extracellular] + H+ [cytosol] + Pi [cytosol]
   Genes: SLC18A1 or SLC18A2
   Evidence: PMID 12827358, 15383652 Closed in the default model.

2575. V-Type ATPase, H+ Transporting, Lysosomal, EC 3.6.3.14
   ATP [cytosol] + H2O [cytosol] -> ADP [cytosol] + H+ [lysosome] + Pi [cytosol]
   Genes: ((ATP6V0A4 and ATP6V0E1 and ATP6V0B and ATP6V0D2 and ATP6V0C) or (ATP6V0E1 and ATP6V0B and ATP6V0D2 and ATP6V0A2 and ATP6V0C) or (ATP6V0A4 and ATP6V0E1 and ATP6V0B and ATP6V0D1 and ATP6V0C) or (ATP6V0A1 and ATP6V0E1 and ATP6V0B and ATP6V0D2 and ATP6V0C) or (ATP6V0A1 and ATP6V0E1 and ATP6V0B and ATP6V0D1 and ATP6V0C) or (TCIRG1 and ATP6V0E1 and ATP6V0B and ATP6V0D1 and ATP6V0C) or (ATP6V0E1 and ATP6V0B and ATP6V0D1 and ATP6V0A2 and ATP6V0C) or (TCIRG1 and ATP6V0E1 and ATP6V0B and ATP6V0D2 and ATP6V0C)) and ((ATP6V1H and ATP6V1D and ATP6V1A and ATP6V1F and ATP6V1G1 and ATP6V1B2 and ATP6V1C1 and ATP6V1E2) or (ATP6V1H and ATP6V1D and ATP6V1A and ATP6V1B1 and ATP6V1F and ATP6V1G1 and ATP6V1C1 and ATP6V1E2) or (ATP6V1H and ATP6V1D and ATP6V1A and ATP6V1F and ATP6V1G1 and ATP6V1C2 and ATP6V1B2 and ATP6V1E2) or (ATP6V1H and ATP6V1D and ATP6V1A and ATP6V1F and ATP6V1E1 and ATP6V1G1 and ATP6V1B2 and ATP6V1C1) or (ATP6V1H and ATP6V1D and ATP6V1A and ATP6V1B1 and ATP6V1F and ATP6V1E1 and ATP6V1G1 and ATP6V1C1) or (ATP6V1H and ATP6V1D and ATP6V1A and ATP6V1F and ATP6V1B2 and ATP6V1C1 and ATP6V1G2 and ATP6V1E2) or (ATP6V1H and ATP6V1D and ATP6V1A and ATP6V1F and ATP6V1C2 and ATP6V1B2 and ATP6V1G2 and ATP6V1E2) or (ATP6V1H and ATP6V1D and ATP6V1A and ATP6V1F and ATP6V1E1 and ATP6V1B2 and ATP6V1C1 and ATP6V1G2) or (ATP6V1H and ATP6V1D and ATP6V1A and ATP6V1B1 and ATP6V1F and ATP6V1E1 and ATP6V1G3 and ATP6V1C1) or (ATP6V1H and ATP6V1D and ATP6V1A and ATP6V1F and ATP6V1C2 and ATP6V1B2 and ATP6V1G3 and ATP6V1E2) or (ATP6V1H and ATP6V1D and ATP6V1A and ATP6V1B1 and ATP6V1F and ATP6V1E1 and ATP6V1C2 and ATP6V1G2) or (ATP6V1H and ATP6V1D and ATP6V1A and ATP6V1B1 and ATP6V1F and ATP6V1C2 and ATP6V1G2 and ATP6V1E2) or (ATP6V1H and ATP6V1D and ATP6V1A and ATP6V1B1 and ATP6V1F and ATP6V1E1 and ATP6V1C1 and ATP6V1G2) or (ATP6V1H and ATP6V1D and ATP6V1A and ATP6V1F and ATP6V1B2 and ATP6V1G3 and ATP6V1C1 and ATP6V1E2) or (ATP6V1H and ATP6V1D and ATP6V1A and ATP6V1F and ATP6V1E1 and ATP6V1B2 and ATP6V1G3 and ATP6V1C1) or (ATP6V1H and ATP6V1D and ATP6V1A and ATP6V1B1 and ATP6V1F and ATP6V1C1 and ATP6V1G2 and ATP6V1E2) or (ATP6V1H and ATP6V1D and ATP6V1A and ATP6V1B1 and ATP6V1F and ATP6V1G3 and ATP6V1C1 and ATP6V1E2) or (ATP6V1H and ATP6V1D and ATP6V1A and ATP6V1F and ATP6V1E1 and ATP6V1C2 and ATP6V1B2 and ATP6V1G3) or (ATP6V1H and ATP6V1D and ATP6V1A and ATP6V1F and ATP6V1E1 and ATP6V1C2 and ATP6V1B2 and ATP6V1G2) or (ATP6V1H and ATP6V1D and ATP6V1A and ATP6V1B1 and ATP6V1F and ATP6V1E1 and ATP6V1C2 and ATP6V1G3) or (ATP6V1H and ATP6V1D and ATP6V1A and ATP6V1B1 and ATP6V1F and ATP6V1C2 and ATP6V1G3 and ATP6V1E2) or (ATP6V1H and ATP6V1D and ATP6V1A and ATP6V1B1 and ATP6V1F and ATP6V1G1 and ATP6V1C2 and ATP6V1E2) or (ATP6V1H and ATP6V1D and ATP6V1A and ATP6V1B1 and ATP6V1F and ATP6V1E1 and ATP6V1G1 and ATP6V1C2) or (ATP6V1H and ATP6V1D and ATP6V1A and ATP6V1F and ATP6V1E1 and ATP6V1G1 and ATP6V1C2 and ATP6V1B2))
   Evidence: PMID 10224039, 12628346

2576. Benzoate Transport (Diffusion), EC 3.5.1.6
   benzoate [extracellular] <-> benzoate [cytosol]

2577. Benzene Transporter, Endoplasmic Reticulum
   benzoate [cytosol] <-> benzoate [endoplasmic reticulum]

2578. Intracellular Transport of Benzoate
   benzoate [cytosol] <-> benzoate [mitochondria]

2579. Intracellular Transport, EC 1.1.1.197
   CDP-diacylglycerol-LD-PI pool [cytosol] -> CDP-diacylglycerol-LD-PI pool [mitochondria] Closed in the default model.

2580. Fatty Acid Intracellular Transport
   (7Z,10Z,13Z,16Z,19Z)-docosapentaenoyl-CoA [cytosol] <-> (7Z,10Z,13Z,16Z,19Z)-docosapentaenoyl-CoA [peroxisome]

2581. Crmp Hs Transport, EC 2.7.7.15
   ceramide-1P pool [cytosol] -> ceramide-1P pool [extracellular]
   Evidence: PMID 15585321 Closed in the default model.

2582. Carnitine Transport Peroxisome to Mitochondria
   4,8-dimethylnonanoylcarnitine [peroxisome] -> 4,8-dimethylnonanoylcarnitine [mitochondria]
   Evidence: PMID 12814641, 15464416 Closed in the default model.

2583. Bile Acid Intracellular Transport, EC 1.14.19.1
   glycochenodeoxycholate [peroxisome] <-> glycochenodeoxycholate [cytosol]

2584. MAR01859
   glycochenodeoxycholate [cytosol] + lepidimoide [cytosol] -> glycochenodeoxycholate [extracellular] + lepidimoide [extracellular] Closed in the default model.

2585. Bile Acid Intracellular Transport, EC 1.14.19.1
   glycochenodeoxycholate [extracellular] <-> glycochenodeoxycholate [cytosol]

2586. Dihydrofolate Reversible Mitochondrial Transport, EC 2.8.2.2
   dihydrofolate [cytosol] -> dihydrofolate [mitochondria]
   Evidence: PMID 11375437 Closed in the default model.

2587. Lipid, Flip-Flop Intracellular Transport, EC 6.3.2.17
   farnesyl-PP [peroxisome] -> farnesyl-PP [cytosol]
   Evidence: PMID 12840657 Closed in the default model.

2588. Transport of Farnesyl Diphosphate into the Endoplasmic Reticulum
   farnesyl-PP [cytosol] <-> farnesyl-PP [endoplasmic reticulum]

2589. Lipid, Flip-Flop Intracellular Transport, EC 6.3.2.17
   farnesyl-PP [peroxisome] <-> farnesyl-PP [endoplasmic reticulum]
   Evidence: PMID 12121718, 12840657, 14713247

2590. Blood Group Intracellular Transport
   Ley Glycolipid [extracellular] -> Ley Glycolipid [cytosol] Closed in the default model.

2591. Blood Group Intracellular Transport
   Ley Glycolipid [Golgi apparatus] -> Ley Glycolipid [cytosol] Closed in the default model.

2592. Blood Group Intracellular Transport
   Leb Glycolipid [extracellular] -> Leb Glycolipid [cytosol] Closed in the default model.

2593. Blood Group Intracellular Transport, EC 3.2.1.51
   Leb Glycolipid [Golgi apparatus] -> Leb Glycolipid [cytosol] Closed in the default model.

2594. Transport of Galactosyl Glucosyl Ceramide, EC 3.2.1.23
   Galactosyl Glucosyl Ceramide [cytosol] <-> Galactosyl Glucosyl Ceramide [Golgi apparatus]

2595. Transport of Galactosyl Glucosyl Ceramide, EC 3.2.1.23
   Galactosyl Glucosyl Ceramide [cytosol] <-> Galactosyl Glucosyl Ceramide [lysosome]

2596. Bile Acid Intracellular Transport
   glycocholate [peroxisome] -> glycocholate [cytosol] Closed in the default model.

2597. MAR01852
   glycocholate [cytosol] + lepidimoide [cytosol] -> glycocholate [extracellular] + lepidimoide [extracellular]
   Genes: SLC10A1
   Evidence: PMID 15975683 Closed in the default model.

2598. MAR08879
   glycocholate [extracellular] + HCO3- [cytosol] -> glycocholate [cytosol] + HCO3- [extracellular]
   Genes: SLCO1A2 or SLCO1B3 or SLCO1B1 Closed in the default model.

2599. Bile Acid Intracellular Transport, EC 2.4.1.88
   glycocholate [extracellular] -> glycocholate [cytosol] Closed in the default model.

2600. Transport of Guanosine-5'-Diphosphate, EC 2.1.2.10
   GDP [cytosol] -> GDP [Golgi apparatus] Closed in the default model.

2601. Secretion of L-Glycerate, EC 1.2.3.5
   (S)-Glycerate [cytosol] -> (S)-Glycerate [extracellular]
   Evidence: PMID 9604805

2602. Transport of Trans-Hexadec-2-Enoyl Coenzyme A
   (2E)-hexadecenoyl-CoA [cytosol] <-> (2E)-hexadecenoyl-CoA [peroxisome]

2603. H+/K+ Gastric/Non-Gastric P-ATPase And ABC ATPase, EC 3.6.3.10
   ATP [cytosol] + H2O [cytosol] + K+ [extracellular] -> ADP [cytosol] + H+ [extracellular] + K+ [cytosol] + Pi [cytosol]
   Genes: ATP4A and ATP4B
   Evidence: PMID 2160952, 7900835 Closed in the default model.

2604. Hydroxymethylglutaryl Coenzyme A Reversible Peroxisomal Transport
   HMG-CoA [cytosol] <-> HMG-CoA [peroxisome]
   Evidence: PMID 14713247

2605. H Transporter, Endoplasmic Reticulum
   H+ [cytosol] -> H+ [endoplasmic reticulum] Closed in the default model.

2606. H Transporter, Peroxisome
   H+ [cytosol] -> H+ [peroxisome] Closed in the default model.

2607. Lactose Transport from Golgi to Extracellular (Via Vesicle), EC 1.14.13.9
   lactose [Golgi apparatus] -> lactose [extracellular]

2608. Transport of Lipoate  via Sodium Symport
   ATP [cytosol] + H2O [cytosol] + lipoic acid [extracellular] + Na+ [extracellular] -> ADP [cytosol] + H+ [cytosol] + lipoic acid [cytosol] + Na+ [cytosol] + Pi [cytosol]
   Genes: SLC5A6
   Evidence: PMID 10329687, 10334869, 12646417, 15561972, 9516450

2609. Lysophosphatidylcholine Transport
   2-lysolecithin pool [extracellular] <-> 2-lysolecithin pool [cytosol]
   Evidence: PMID 9430701

2610. Monoacylglycerol 2 Transport, EC 1.2.1.5
   1-acylglycerol-3P pool [extracellular] -> 1-acylglycerol-3P pool [cytosol]
   Evidence: PMID 10344773 Closed in the default model.

2611. Sodium Transport (Uniport)
   Na+ [extracellular] -> Na+ [cytosol]
   Genes: SLC5A1 or SLC5A5 or SLC5A3
   Evidence: PMID 10893432, 11024018, 11034615, 12679487, 12748858, 1372904, 15546855, 2490366, 7537337, 7789985, 8063771, 8559252, 8806637, 9341168 Closed in the default model.

2612. Sodium/Ammonium Proton Antiporter
   Na+ [cytosol] + NH4+ [extracellular] -> Na+ [extracellular] + NH4+ [cytosol]
   Genes: SLC9A3 or SLC9A1 or SLC9A2
   Evidence: PMID 10444453, 12845533, 2536298, 2581505, 7631746, 8199403, 8595899 Closed in the default model.

2613. Transport of Ammonium ion via Proton Antiport, EC 2.7.4.6
   H+ [extracellular] + NH4+ [cytosol] -> H+ [cytosol] + NH4+ [extracellular]
   Genes: RHAG or RHBG
   Evidence: PMID 10444453, 11024028, 12920597, 1417776, 14966114, 15284342, 8595899 Closed in the default model.

2614. Fatty Acid Intracellular Transport
   octanoyl-CoA [cytosol] -> octanoyl-CoA [peroxisome] Closed in the default model.

2615. Oxalate Transport Out of Peroxisome, EC 4.1.1.23
   oxalate [peroxisome] -> oxalate [cytosol]
   Evidence: PMID 15240345 Closed in the default model.

2616. Phosphatidate Transport, Nuclear
   phosphatidate-LD-TAG pool [cytosol] -> phosphatidate-LD-TAG pool [nucleus] Closed in the default model.

2617. Phosphatidylcholine Flippase, EC 3.6.3.1
   ATP [cytosol] + H2O [cytosol] + PC-LD pool [mitochondria] -> ADP [cytosol] + H+ [cytosol] + PC-LD pool [cytosol] + Pi [cytosol]
   Genes: ATP10A
   Evidence: PMID 10856717, 11353404

2618. MAR00476
   ATP [cytosol] + H2O [cytosol] + PC-LD pool [cytosol] -> ADP [cytosol] + H+ [cytosol] + PC-LD pool [extracellular] + Pi [cytosol]
   Genes: ABCB4 or ABCA1
   Evidence: PMID 16858612 Closed in the default model.

2619. MAR00734
   PC-LD pool [cytosol] -> PC-LD pool [Golgi apparatus] Closed in the default model.

2620. Transport of Phosphatidylcholine
   PC-LD pool [cytosol] -> PC-LD pool [extracellular] Closed in the default model.

2621. Phosphatidylcholine Scramblase
   PC-LD pool [cytosol] -> PC-LD pool [nucleus] Closed in the default model.

2622. Fatty Acid Transport via Diffusion, EC 1.14.99.1
   Phytanate [extracellular] <-> Phytanate [cytosol]

2623. Phosphate Transport, Endoplasmic Reticulum
   Pi [endoplasmic reticulum] -> Pi [cytosol]
   Genes: SLC37A4
   Evidence: PMID 11879177 Closed in the default model.

2624. Phosphate Transporter, Peroxisome, EC 2.4.1.198
   Pi [cytosol] <-> Pi [peroxisome]

Subsystem: Transport reactions